bin24.mdl (vicru93/Community-scale-metabolic-modelling-in-AD): genome-scale metabolic model of an organism or community that the file does not name
File bin24.mdl.xml in the GitHub repository vicru93/Community-scale-metabolic-modelling-in-AD.

The model has 870 reactions, 831 metabolites and 973 genes. Metabolites by compartment: cytosol 717, extracellular space 114.
The model file names no subsystems; reactions are grouped by the subsystem or pathway that their identifiers have in BiGG, VMH, KEGG or MetaCyc, so a group may be only a fragment of its pathway.

Subsystems (reactions, genes):
- Exchange and demand reactions: 115, 0
- Reactions with no subsystem: 86, 325
- Transport: 55, 74
- Pyrimidine metabolism: 51, 42
- Purine metabolism: 44, 62
- Transport, Inner Membrane: 29, 33
- Porphyrin and chlorophyll metabolism: 23, 22
- Glycerophospholipid metabolism: 22, 12
- Transport, extracellular: 20, 22
- Cysteine and methionine metabolism: 18, 20
- Phenylalanine, tyrosine and tryptophan biosynthesis: 17, 9
- Glycine, serine and threonine metabolism: 16, 24
- Ubiquinone and other terpenoid-quinone biosynthesis: 16, 15
- Arginine and proline metabolism: 15, 23
- Alanine, aspartate and glutamate metabolism: 15, 38
- Lysine biosynthesis: 12, 14
- Valine, leucine and isoleucine biosynthesis: 12, 10
- Glycolysis / Gluconeogenesis: 11, 33
- Fatty Acid Degradation: 11, 6
- Fatty acid biosynthesis: 10, 10
- Terpenoid backbone biosynthesis: 10, 8
- Histidine metabolism: 10, 0
- Riboflavin metabolism: 9, 7
- Nicotinate and nicotinamide metabolism: 9, 9
- Amino sugar and nucleotide sugar metabolism: 9, 8
- Pentose phosphate pathway: 9, 8
- Peptidoglycan biosynthesis: 8, 14
- Pantothenate and CoA biosynthesis: 8, 6
- Inorganic Ion Transport and Metabolism: 8, 24
- Pyruvate metabolism: 8, 25
- Galactose metabolism: 7, 10
- Nitrogen metabolism: 7, 12
- Folate biosynthesis: 7, 12
- Methane metabolism: 6, 14
- Murein Recycling: 6, 8
- One carbon pool by folate: 6, 3
- Vitamin B6 metabolism: 5, 8
- Fructose and mannose metabolism: 5, 7
- Glyoxylate and dicarboxylate metabolism: 5, 4
- Propanoate metabolism: 5, 9
- Oxidative Phosphorylation: 4, 16
- Cofactor and Prosthetic Group Biosynthesis: 4, 2
- superpathway of chorismate metabolism: 4, 2
- Transport, Outer Membrane Porin: 4, 1
- Streptomycin biosynthesis: 3, 6
- Pentose and glucuronate interconversions: 3, 8
- Valine, leucine and isoleucine degradation: 3, 2
- Alternate Carbon Metabolism: 3, 7
- D-Glutamine and D-glutamate metabolism: 3, 10
- Glutathione metabolism: 3, 6
- D-Alanine metabolism: 3, 6
- Citrate cycle (TCA cycle): 3, 6
- Amino Acid Metabolism: 2, 4
- glycerol-3-phosphate to cytochrome bo oxidase electron transfer: 2, 6
- Taurine and hypotaurine metabolism: 2, 8
- Phenylalanine metabolism: 2, 2
- Lipoic acid metabolism: 2, 2
- Murein Biosynthesis: 2, 2
- Citric Acid Cycle: 2, 4
- Respiration: 2, 2
- Butanoate metabolism: 2, 8
- aerobic respiration I (cytochrome c): 2, 12
- Sulfur metabolism: 2, 1
- Glycerolipid metabolism: 2, 3
- Transport, Nuclear: 2, 2
- long-chain fatty acid activation: 2, 4
- Thiamine metabolism: 2, 2
- Transport, periplasmatic: 2, 4
- Nucleotide Salvage Pathway: 2, 1
- bis(guanylyl molybdenum cofactor) biosynthesis: 2, 2
- Transport, Mitochondrial: 1, 2
- Selenoamino acid metabolism: 1, 4
- Cyanoamino acid metabolism: 1, 1
- L-lysine biosynthesis I: 1, 2
- glycerol degradation I: 1, 2
- Teichoic acid biosynthesis: 1, 4
- Carbon fixation in photosynthetic organisms: 1, 4
- Peptidoglycan Metabolism: 1, 2
- Oxidoreduction of electron transfer metabolites: 1, 12
- rubber biosynthesis: 1, 2
- Starch and sucrose metabolism: 1, 2
- Lipids: 1, 2
- Cysteine Metabolism: 1, 4
- formaldehyde oxidation II (glutathione-dependent): 1, 2
- heterolactic fermentation: 1, 2
- Carbohydrates and related molecules: 1, 2
- C5-Branched dibasic acid metabolism: 1, 2
- acetoin degradation: 1, 2
- ophiobolin F biosynthesis: 1, 4
- phenylmercury acetate degradation: 1, 1
- pyruvate fermentation to hexanol (engineered): 1, 2
- Carbon fixation pathways in prokaryotes: 1, 4
- sedoheptulose bisphosphate bypass: 1, 4
- pentose phosphate pathway (oxidative branch) I: 1, 2
- Fatty acid activation: 1, 4
- biotin biosynthesis I: 1, 2
- pyruvate fermentation to acetate and lactate I: 1, 14
- superpathway of branched chain amino acid biosynthesis: 1, 2
- prenylated FMNH2 biosynthesis: 1, 2
- molybdenum cofactor biosynthesis: 1, 2
- guanylyl molybdenum cofactor biosynthesis: 1, 2
- methylerythritol phosphate pathway I: 1, 2
- cyanophycin metabolism: 1, 2
- thioredoxin pathway: 1, 2
- thiazole component of thiamine diphosphate biosynthesis I: 1, 5
- Transport, Endoplasmic Reticular: 1, 0
- Lysine degradation: 1, 0
- Tryptophan metabolism: 1, 0
- aminopropanol phosphate biosynthesis II: 1, 0
- L-lysine degradation VII: 1, 0
- Fatty acid elongation: 1, 0
- poly(ribitol phosphate) wall teichoic acid biosynthesis I (B. subtilis): 1, 0
- superpathway of phospholipid biosynthesis I (bacteria): 1, 0
- Fatty acid oxidation: 1, 0
- Synthesis and degradation of ketone bodies: 1, 0
- 1,3-propanediol biosynthesis (engineered): 1, 0
- Fatty Acid Metabolism: 1, 0
- enterobacterial common antigen biosynthesis: 1, 0
- trehalose biosynthesis I: 1, 0

Biomass reaction GramNegativeBiomass: 0.0185166 DNA + 0.520917 Protein + 0.0580167 mRNA + 0.00665309 CoA + 0.00665309 ACP + 0.00665309 NAD + 0.00665309 NADP + 0.00665309 K+ + 0.00665309 Mg + 0.00665309 fe3 + 0.00665309 Ca2+ + 0.00665309 Cl- + 0.00665309 Co2+ + 0.00665309 Cu2+ + 0.00665309 FAD + 0.00665309 Fe2+ + 0.00665309 Mn2+ + 0.00665309 Sulfate + 0.00665309 Zn2+ + 0.00665309 Pyridoxal phosphate + 0.00665309 Riboflavin + 0.00665309 S-Adenosyl-L-methionine + 0.00665309 10-Formyltetrahydrofolate + 0.00665309 Tetrahydrofolate + 0.00665309 5-Methyltetrahydrofolate + 0.00665309 GSH + 0.00665309 Heme + 0.00665309 Siroheme + 0.00665309 Spermidine + 0.00665309 Putrescine + 0.00665309 TPP + 0.00665309 Ubiquinone-8 + 0.00665309 2-Demethylmenaquinone 8 + 0.00665309 Menaquinone 8 + 0.00665309 Calomide + 0.00665309 BIOT + 0.00665309 FMN + 0.00665309 UDP-N-acetylglucosamine + 0.0225795 Stearoylcardiolipin (B. subtilis) + 0.0225795 Phosphatidylglycerol dioctadecanoyl + 0.0225795 phosphatidylethanolamine dioctadecanoyl + 0.00300115 Stearoyllipoteichoic acid (n=24), linked, unsubstituted + 0.00300115 Stearoyllipoteichoic acid (n=24), linked, glucose substituted + 0.00300115 Stearoyllipoteichoic acid (n=24), linked, N-acetyl-D-glucosamine + 0.00300115 Stearoyllipoteichoic acid (n=24), linked, D-alanine substituted + 0.00300115 glycerol teichoic acid (n=45), linked, unsubstituted + 0.00300115 glycerol teichoic acid (n=45), linked, D-ala substituted + 0.00300115 glycerol teichoic acid (n=45), linked, glucose substituted + 0.00300115 tcam + 0.00300115 Bactoprenyl diphosphate + 0.00300115 Peptidoglycan polymer (n subunits) + 40 ATP + 40 H2O => 0.00665309 apo-ACP + 39.9933 Phosphate + 0.00665309 Dimethylbenzimidazole + 0.00665309 Cobinamide + 0.0120046 Peptidoglycan polymer (n-1 subunits) + 40 ADP + 40 H+ + Biomass